# DNA replication - Methylomonas sp. EFPC3
KEGG pathway meec03030
Organism: Methylomonas sp. EFPC3 (Prokaryotes > Bacteria > other Gammaproteobacteria > Methylomonas)
Genes are placed on KEGG's reference pathway by orthology. The organism may not use every step.
Only part of this genome's gene assignments is listed here.
Class: Genetic Information Processing > Replication and repair

A complex network of interacting proteins and enzymes is required for DNA replication. Generally, DNA replication follows a multistep enzymatic pathway. At the DNA replication fork, a DNA helicase (DnaB or MCM complex) precedes the DNA synthetic machinery and unwinds the duplex parental DNA in cooperation with the SSB or RPA. On the leading strand, replication occurs continuously in a 5 to 3 direction, whereas on the lagging strand, DNA replication occurs discontinuously by synthesis and joining of short Okazaki fragments. In prokaryotes, the leading strand replication apparatus consists of a DNA polymerase (pol III core), a sliding clamp (beta), and a clamp loader (gamma delta complex). The DNA primase (DnaG) is needed to form RNA primers. Normally, during replication of the lagging-strand DNA template, an RNA primer is removed either by an RNase H or by the 5 to 3 exonuclease activity of DNA pol I, and the DNA ligase joins the Okazaki fragments. In eukaryotes, three DNA polymerases (alpha, delta, and epsilon) have been identified. DNA primase forms a permanent complex with DNA polymerase alpha. PCNA and RFC function as a clamp and a clamp loader. FEN 1 and RNase H1 remove the RNA from the Okazaki fragments and DNA ligase I joins the DNA.

Genes:
  PL263_06225: helix-hairpin-helix domain-containing protein [K01972; EC 6.5.1.2]
  dnaB (PL263_17490): replicative DNA helicase [K02314; EC 5.6.2.3]
  dnaG (PL263_11735): DNA primase [K02316; EC 2.7.7.101]
  polA (PL263_14265): DNA polymerase I [K02335; EC 2.7.7.7]
  dnaE (PL263_01295): DNA polymerase III subunit alpha [K02337; EC 2.7.7.7]
  dnaN (PL263_14580): DNA polymerase III subunit beta [K02338; EC 2.7.7.7]
  holA (PL263_19810): DNA polymerase III subunit delta [K02340; EC 2.7.7.7]
  dnaX (PL263_17090): DNA polymerase III subunit gamma/tau [K02343; EC 2.7.7.7]
  rnhA (PL263_07245): ribonuclease HI [K03469; EC 3.1.26.4]
  rnhB (PL263_01290): ribonuclease HII [K03470; EC 3.1.26.4]
